One subsystem of Path2Models BMID000000141379, a genome-scale metabolic model of Vibrio vulnificus (strain CMCP6): 3 reactions and 3 genes.
The model assigns no subsystems; reactions are grouped by the KEGG pathway of their KEGG reaction, so a group may be only a fragment of its pathway. Arrows are two-way because the pipeline did not curate directions.

- H2O + 2-hydroxylamino-4,6-dinitrotoluene + 2 NAD(+) ⇌ 2 H(+) + 2 NADH(2-) + 2,4,6-trinitrotoluene in the intracellular. R08042 (EC 1.-.-.-), encoded by VV2_0966 or VV2_1077 or VV2_1393.
- 2 H(+) + 2 NADH(2-) + 2,4,6-trinitrotoluene ⇌ 4-hydroxylamino-2,6-dinitrotoluene + H2O + 2 NAD(+) in the intracellular. R08017 (EC 1.-.-.-), encoded by VV2_0966 or VV2_1077 or VV2_1393.
- 2 H(+) + 2,4,6-trinitrotoluene + 2 NADPH ⇌ 4-hydroxylamino-2,6-dinitrotoluene + H2O + 2 NADP(+) in the intracellular. R08014 (EC 1.-.-.-, 1.7.1.-), encoded by VV2_0966 or VV2_1077 or VV2_1393.

Genes: VV2_0966, VV2_1077, VV2_1393

Subsystem: Nitrotoluene degradation